Cardiolipin Biosynthesis CL(i-14:0/20:0/i-22:0/i-24:0) (SMP0329304, PW334997)

Organism: Mus musculus
Category: Metabolite Pathway / Metabolic
Propagated by homology from PW248092

Description:
Cardiolipin (CL) is an important component of the inner mitochondrial membrane where it constitutes about 20% of the total lipid composition. It is essential for the optimal function of numerous enzymes that are involved in mitochondrial energy metabolism (Wikipedia). Cardiolipin biosynthesis occurs mainly in the mitochondria, but there also exists an alternative synthesis route for CDP-diacylglycerol that takes place in the endoplasmic reticulum. This second route may supplement this pathway. All membrane-localized enzymes are coloured dark green in the image. First, dihydroxyacetone phosphate (or glycerone phosphate) from glycolysis is used by the cytosolic enzyme glycerol-3-phosphate dehydrogenase [NAD(+)] to synthesize sn-glycerol 3-phosphate. Second, the mitochondrial outer membrane enzyme glycerol-3-phosphate acyltransferase esterifies an acyl-group to the sn-1 position of sn-glycerol 3-phosphate to form 1-acyl-sn-glycerol 3-phosphate (lysophosphatidic acid or LPA). Third, the enzyme 1-acyl-sn-glycerol-3-phosphate acyltransferase converts LPA into phosphatidic acid (PA or 1,2-diacyl-sn-glycerol 3-phosphate) by esterifying an acyl-group to the sn-2 position of the glycerol backbone. PA is then transferred to the inner mitochondrial membrane to continue cardiolipin synthesis. Fourth, magnesium-dependent phosphatidate cytidylyltransferase catalyzes the conversion of PA into CDP-diacylglycerol. Fifth, CDP-diacylglycerol--glycerol-3-phosphate 3-phosphatidyltransferase synthesizes phosphatidylglycerophosphate (PGP). Sixth, phosphatidylglycerophosphatase and protein-tyrosine phosphatase dephosphorylates PGP to form phosphatidylglycerol (PG). Last, cardiolipin synthase catalyzes the synthesis of cardiolipin by transferring a phosphatidyl group from a second CDP-diacylglycerol to PG. It requires a divalent metal cation cofactor.

Proteins:
Glycerol-3-phosphate dehydrogenase [NAD(+)], cytoplasmic (Gpd1, P13707); Glycerol-3-phosphate dehydrogenase [NAD(+)], cytoplasmic (Gpd1, Q5DTS5); 1-Acyl-sn-glycerol-3-phosphate acyltransferase epsilon (Agpat5, Q9D1E8); 1-acyl-sn-glycerol-3-phosphate acyltransferase epsilon (Agpat5, Q8CGN6); Phosphatidate cytidylyltransferase 2 (Cds2, Q99L43); Phosphatidate cytidylyltransferase 2 (Cds2, Q6NSU1); CDP-diacylglycerol--glycerol-3-phosphate 3-phosphatidyltransferase, mitochondrial (Pgs1, Q8BHF7); CDP-diacylglycerol--glycerol-3-phosphate 3-phosphatidyltransferase, mitochondrial (Pgs1, Q8R4R7); Phosphatidylglycerophosphatase and protein-tyrosine phosphatase 1 (Ptpmt1, Q66GT5); Phosphatidylglycerophosphatase and protein-tyrosine phosphatase 1 (Ptpmt1, Q9D622); Glycerol-3-phosphate acyltransferase; Cardiolipin synthase

Genes in the diagram:
Gpam, Crls1

Metabolites:
CDP-DG(i-22:0/i-24:0); Coenzyme A; Cytidine monophosphate; Cytidine triphosphate; Dihydroxyacetone phosphate; Eicosanoyl-CoA; Glycerol 3-phosphate; Hydrogen Ion; Isotetradecanoyl-CoA; LysoPA(i-14:0/0:0); NAD; NADH; PG(16:0/16:0); Phosphate; Pyrophosphate; Water

Reactions among these elements:
1. Dihydroxyacetone phosphate + NADH => Glycerol 3-phosphate + NAD; catalysed by Glycerol-3-phosphate dehydrogenase [NAD(+)], cytoplasmic (Gpd1)
2. Isotetradecanoyl-CoA + Glycerol 3-phosphate => Coenzyme A + LysoPA(i-14:0/0:0); catalysed by Glycerol-3-phosphate acyltransferase

References:
PMID 3027100, PMID 3755721, PMID 3015943, PMID 1721057, PMID 16682971, PMID 16141072